AGORA2 Lactobacillus iners 7 1 47FAA: O-glycan degradation
Organism: Lactobacillus iners 7 1 47FAA
15 reactions.
Reactions are grouped by the subsystem they have in other AGORA2 strains.

1. Beta-galactosidase, mucin-type O-glycans, extracellular, EC 3.2.1.23
   F1alpha + H2O => Core 6 + D-Galactose  (extracellular)

2. N-acetylglucosaminidase, mucin-type O-glycans, extracellular, EC 3.2.1.49
   Core 6 + H2O => Tn antigen + N-acetyl-D-glucosamine  (extracellular)

3. N-acetylgalactosaminidase, mucin-type O-glycans, extracellular, EC 3.2.1.49
   Tn antigen + H2O => protein-linked serine or threonine residue (O-glycosylation site) + N-acetyl-D-galactosamine  (extracellular)

4. Beta-galactosidase, mucin-type O-glycans, extracellular, EC 3.2.1.23
   Core 8 + H2O => Tn antigen + D-Galactose  (extracellular)

5. N-acetylgalactosaminidase, mucin-type O-glycans, extracellular, EC 3.2.1.49
   Core 5 + H2O => Tn antigen + N-acetyl-D-galactosamine  (extracellular)

6. N-acetylgalactosaminidase, mucin-type O-glycans, extracellular, EC 3.2.1.49
   Core 7 + H2O => Tn antigen + N-acetyl-D-galactosamine  (extracellular)

7. N-acetylglucosaminidase, mucin-type O-glycans, extracellular, EC 3.2.1.49
   GlcNAc-alpha-1,4-Core 2 + H2O => N-acetyl-D-glucosamine + Core 2  (extracellular)

8. N-acetylglucosaminidase, mucin-type O-glycans, extracellular, EC 3.2.1.49
   Core 2 + H2O => T antigen (core 1) + N-acetyl-D-glucosamine  (extracellular)

9. Beta-galactosidase, mucin-type O-glycans, extracellular, EC 3.2.1.23
   T antigen (core 1) + H2O => Tn antigen + D-Galactose  (extracellular)

10. N-acetylglucosaminidase, mucin-type O-glycans, extracellular, EC 3.2.1.49
   GlcNAc-alpha-1,4-Core 1 + H2O => T antigen (core 1) + N-acetyl-D-glucosamine  (extracellular)

11. N-acetylglucosaminidase, mucin-type O-glycans, extracellular, EC 3.2.1.49
   Core 4 + H2O => N-acetyl-D-glucosamine + Core 3  (extracellular)

12. N-acetylglucosaminidase, mucin-type O-glycans, extracellular, EC 3.2.1.49
   Core 3 + H2O => Tn antigen + N-acetyl-D-glucosamine  (extracellular)

13. Sialidase, mucin-type O-glycans, extracellular, EC 3.2.1.18
   H2O + sialyl-Tn antigen => Tn antigen + N-acetylneuraminate  (extracellular)

14. Sialidase, mucin-type O-glycans, extracellular, EC 3.2.1.18
   disialyl-T antigen + H2O => N-acetylneuraminate + sialyl-T antigen  (extracellular)

15. Sialidase, mucin-type O-glycans, extracellular, EC 3.2.1.18
   H2O + sialyl-T antigen => T antigen (core 1) + N-acetylneuraminate  (extracellular)